A KEGG organism pathway
Organism: Paracoccidioides brasiliensis (Eukaryotes > Fungi > Ascomycetes > Eurotiomycetes)
Projected from a reference pathway through KEGG orthologs, so not all of it need apply to this organism.

[Reaction sequence 1]
1) ADP => dADP. dADP + Thioredoxin disulfide + H2O <=> Thioredoxin + ADP (R02017, EC 1.17.4.1). Catalysed by ribonucleoside-diphosphate reductase subunit M1: PADG_04510; ribonucleoside-diphosphate reductase subunit M2: PADG_05643.
2) dADP <=> dATP. ATP + dADP <=> ADP + dATP (R01137, EC 2.7.4.6). Catalysed by nucleoside-diphosphate kinase: PADG_07524.
3) New starting compound: GDP => dGDP. dGDP + Thioredoxin disulfide + H2O <=> GDP + Thioredoxin (R02019, EC 1.17.4.1). Catalysed by ribonucleoside-diphosphate reductase subunit M1: PADG_04510; ribonucleoside-diphosphate reductase subunit M2: PADG_05643.
4) dGDP <=> dGTP. ATP + dGDP <=> ADP + dGTP (R01857, EC 2.7.4.6). Catalysed by nucleoside-diphosphate kinase: PADG_07524.
5) New starting compound: CDP => dCDP. dCDP + Thioredoxin disulfide + H2O <=> Thioredoxin + CDP (R02024, EC 1.17.4.1). Catalysed by ribonucleoside-diphosphate reductase subunit M1: PADG_04510; ribonucleoside-diphosphate reductase subunit M2: PADG_05643.
6) dCDP <=> dCTP. ATP + dCDP <=> ADP + dCTP (R02326, EC 2.7.4.6). Catalysed by nucleoside-diphosphate kinase: PADG_07524.
7) New starting compound: UDP <=> dUDP. dUDP + Thioredoxin disulfide + H2O <=> Thioredoxin + UDP (R02018, EC 1.17.4.1). Catalysed by ribonucleoside-diphosphate reductase subunit M1: PADG_04510; ribonucleoside-diphosphate reductase subunit M2: PADG_05643.
8) dUDP <=> dUTP. ATP + dUDP <=> ADP + dUTP (R02331, EC 2.7.4.6). Catalysed by nucleoside-diphosphate kinase: PADG_07524.

[Reaction sequence 2]
1) UDP <=> dUDP. Reaction R02018 (PADG_04510, PADG_05643), as in step 7 of reaction sequence 1.
2) dUDP <=> dUTP. Reaction R02331 (PADG_07524), as in step 8 of reaction sequence 1.
3) dUTP => dUMP. dUTP + H2O <=> dUMP + Diphosphate (R02100, EC 3.6.1.23). Catalysed by dUTP diphosphatase: PADG_07782.
4) dUMP => dTMP. dUMP + 5,10-Methylenetetrahydrofolate <=> Dihydrofolate + dTMP (R02101, EC 2.1.1.45). Catalysed by thymidylate synthase: PADG_08530.
5) dTMP => dTDP. ATP + dTMP <=> ADP + dTDP (R02094, EC 2.7.4.9). Catalysed by dTMP kinase: PADG_07530.
6) dTDP <=> dTTP. ATP + dTDP <=> ADP + dTTP (R02093, EC 2.7.4.6). Catalysed by nucleoside-diphosphate kinase: PADG_07524.

[Reaction sequence 3 (genes listed for only part of it)]
1) AMP => IMP. AMP + H2O <=> IMP + Ammonia (R00181, EC 3.5.4.6). Catalysed by AMP deaminase: PADG_00009.
2) IMP => Inosine. IMP + H2O <=> Inosine + Orthophosphate (R01126, EC 3.1.3.99, 3.1.3.-). Catalysed by IMP and pyridine-specific 5'-nucleotidase: PADG_00190.
3) From the substrate of step 1: AMP => Adenosine. Reaction R00183. No gene is listed for this step.
4) Adenosine => Inosine. Adenosine + H2O <=> Inosine + Ammonia (R01560, EC 3.5.4.4). Catalysed by adenosine deaminase CECR1: PADG_01206, PADG_04826, PADG_07556.
5) Inosine <=> Hypoxanthine. Inosine + Orthophosphate <=> Hypoxanthine + alpha-D-Ribose 1-phosphate (R01863, EC 2.4.2.1). Catalysed by purine-nucleoside phosphorylase: PADG_08066.
6) Hypoxanthine => Xanthine. Hypoxanthine + NAD+ + H2O <=> Xanthine + NADH + H+ (R01768, EC 1.17.1.4). Catalysed by xanthine dehydrogenase/oxidase: PADG_01660, PADG_06197. Alternatively: Hypoxanthine + Oxygen + H2O <=> Xanthine + Hydrogen peroxide (R01769, EC 1.17.3.2). Catalysed by xanthine dehydrogenase/oxidase: PADG_01660, PADG_06197.
7) Xanthine => Urate. Xanthine + NAD+ + H2O <=> Urate + NADH + H+ (R02103, EC 1.17.1.4). Catalysed by xanthine dehydrogenase/oxidase: PADG_01660, PADG_06197. Alternatively: Xanthine + H2O + Oxygen <=> Urate + Hydrogen peroxide (R02107, EC 1.17.3.2). Catalysed by xanthine dehydrogenase/oxidase: PADG_01660, PADG_06197.

[Reaction sequence 4]
1) IMP => N6-(1,2-Dicarboxyethyl)-AMP. GTP + IMP + L-Aspartate <=> GDP + Orthophosphate + N6-(1,2-Dicarboxyethyl)-AMP (R01135, EC 6.3.4.4). Catalysed by adenylosuccinate synthase: PADG_00832.
2) N6-(1,2-Dicarboxyethyl)-AMP => AMP. N6-(1,2-Dicarboxyethyl)-AMP <=> Fumarate + AMP (R01083, EC 4.3.2.2). Catalysed by adenylosuccinate lyase: PADG_04828.
3) AMP <=> ADP. ATP + AMP <=> 2 ADP (R00127, EC 2.7.4.3). Catalysed by adenylate kinase: PADG_08098; adenylate kinase: PADG_05890. Alternatively: Nucleoside triphosphate + AMP <=> NDP + ADP (R00333, EC 2.7.4.10). Catalysed by nucleoside-triphosphate--adenylate kinase: PADG_07806.
4) ADP <=> ATP. ATP + NDP <=> ADP + Nucleoside triphosphate (R00331, EC 2.7.4.6). Catalysed by nucleoside-diphosphate kinase: PADG_07524.

[Reaction sequence 5]
1) IMP => Xanthosine 5'-phosphate. IMP + NAD+ + H2O <=> Xanthosine 5'-phosphate + NADH + H+ (R01130, EC 1.1.1.205). Catalysed by IMP dehydrogenase: PADG_07585.
2) Xanthosine 5'-phosphate => GMP. ATP + Xanthosine 5'-phosphate + Ammonia <=> AMP + Diphosphate + GMP (R01230, EC 6.3.5.2). Catalysed by GMP synthase (glutamine-hydrolysing): PADG_06585. Alternatively: ATP + Xanthosine 5'-phosphate + L-Glutamine + H2O <=> AMP + Diphosphate + GMP + L-Glutamate (R01231, EC 6.3.5.2). Catalysed by GMP synthase (glutamine-hydrolysing): PADG_06585.
3) GMP <=> GDP. ATP + GMP <=> ADP + GDP (R00332, EC 2.7.4.8). Catalysed by guanylate kinase: PADG_11417.
4) GDP <=> GTP. ATP + GDP <=> ADP + GTP (R00330, EC 2.7.4.6). Catalysed by nucleoside-diphosphate kinase: PADG_07524.

[Reaction sequence 6]
1) UMP <=> UDP. ATP + UMP <=> ADP + UDP (R00158, EC 2.7.4.14). Catalysed by UMP-CMP kinase: PADG_01159.
2) UDP <=> UTP. ATP + UDP <=> ADP + UTP (R00156, EC 2.7.4.6). Catalysed by nucleoside-diphosphate kinase: PADG_07524.
3) UTP => CTP. ATP + UTP + Ammonia <=> ADP + Orthophosphate + CTP (R00571, EC 6.3.4.2). Catalysed by CTP synthase: PADG_05812. Alternatively: ATP + UTP + L-Glutamine + H2O <=> ADP + Orthophosphate + CTP + L-Glutamate (R00573, EC 6.3.4.2). Catalysed by CTP synthase: PADG_05812.
4) CTP <=> CDP. ATP + CDP <=> ADP + CTP (R00570, EC 2.7.4.6). Catalysed by nucleoside-diphosphate kinase: PADG_07524.

[Reaction sequence 7 (genes listed for only part of it)]
1) GMP => Guanosine. Reaction R01227. No gene is listed for this step.
2) Guanosine <=> Guanine. Guanosine + Orthophosphate <=> Guanine + alpha-D-Ribose 1-phosphate (R02147, EC 2.4.2.1). Catalysed by purine-nucleoside phosphorylase: PADG_08066.
3) Guanine => Xanthine. Guanine + H2O <=> Xanthine + Ammonia (R01676, EC 3.5.4.3). Catalysed by guanine deaminase: PADG_00209.
4) Xanthine => Urate. Reaction R02103 (PADG_01660, PADG_06197), as in step 7 of reaction sequence 3. Alternatively: Reaction R02107 (PADG_01660, PADG_06197), as in step 7 of reaction sequence 3.

[Further reactions]
ADP => AMP. ADP + H2O <=> AMP + Orthophosphate (R00122, EC 3.6.1.5). Catalysed by Golgi apyrase: PADG_05467.
Adenine <=> AMP. AMP + Diphosphate <=> Adenine + 5-Phospho-alpha-D-ribose 1-diphosphate (R00190, EC 2.4.2.7). Catalysed by adenine phosphoribosyltransferase: PADG_04293.
GDP => GMP. GDP + H2O <=> GMP + Orthophosphate (R00328, EC 3.6.1.5). Catalysed by Golgi apyrase: PADG_05467.
dGMP => Deoxyguanosine. dGMP + H2O <=> Deoxyguanosine + Orthophosphate (R01968, EC 3.1.3.89). Catalysed by 5'-deoxynucleotidase: PADG_03244.
Deoxyguanosine <=> Guanine. Deoxyguanosine + Orthophosphate <=> Guanine + 2-Deoxy-D-ribose 1-phosphate (R01969, EC 2.4.2.1). Catalysed by purine-nucleoside phosphorylase: PADG_08066.
dGMP <=> dGDP. ATP + dGMP <=> ADP + dGDP (R02090, EC 2.7.4.8). Catalysed by guanylate kinase: PADG_11417.
CDP => CMP. CDP + H2O <=> CMP + Orthophosphate (R00514, EC 3.6.1.5). Catalysed by Golgi apyrase: PADG_05467.
Cytosine => Uracil. Cytosine + H2O <=> Uracil + Ammonia (R00974, EC 3.5.4.1). Catalysed by cytosine/creatinine deaminase: PADG_04033.
Uracil => UMP. UMP + Diphosphate <=> Uracil + 5-Phospho-alpha-D-ribose 1-diphosphate (R00966, EC 2.4.2.9). Catalysed by uracil phosphoribosyltransferase: PADG_01100, PADG_05901.
Uridine => UMP. ATP + Uridine <=> ADP + UMP (R00964, EC 2.7.1.48). Catalysed by uridine kinase: PADG_11922.
Uridine => UMP. GTP + Uridine <=> GDP + UMP (R00968, EC 2.7.1.48). Catalysed by uridine kinase: PADG_11922.
Uridine => Uracil. Uridine + H2O <=> Uracil + D-Ribose (R01080, EC 3.2.2.3). Catalysed by uridine nucleosidase: PADG_01424.
Cytidine => CMP. ATP + Cytidine <=> ADP + CMP (R00513, EC 2.7.1.48). Catalysed by uridine kinase: PADG_11922.
CMP <=> CDP. ATP + CMP <=> ADP + CDP (R00512, EC 2.7.4.14). Catalysed by UMP-CMP kinase: PADG_01159.
Cytidine => CMP. GTP + Cytidine <=> GDP + CMP (R00517, EC 2.7.1.48). Catalysed by uridine kinase: PADG_11922.
Cytidine => Uridine. Cytidine + H2O <=> Uridine + Ammonia (R01878, EC 3.5.4.5). Catalysed by cytidine deaminase: PADG_00026.
dCMP => dUMP. dCMP + H2O <=> dUMP + Ammonia (R01663, EC 3.5.4.12). Catalysed by dCMP deaminase: PADG_07844.
dUMP => dUDP. ATP + dUMP <=> ADP + dUDP (R02098, EC 2.7.4.9). Catalysed by dTMP kinase: PADG_07530.
dUMP => Deoxyuridine. dUMP + H2O <=> Deoxyuridine + Orthophosphate (R02102, EC 3.1.3.89). Catalysed by 5'-deoxynucleotidase: PADG_03244.
dCMP => Deoxycytidine. dCMP + H2O <=> Deoxycytidine + Orthophosphate (R01664, EC 3.1.3.89). Catalysed by 5'-deoxynucleotidase: PADG_03244.
dCMP <=> dCDP. ATP + dCMP <=> ADP + dCDP (R01665, EC 2.7.4.14). Catalysed by UMP-CMP kinase: PADG_01159.
Deoxycytidine => Deoxyuridine. Deoxycytidine + H2O <=> Deoxyuridine + Ammonia (R02485, EC 3.5.4.5). Catalysed by cytidine deaminase: PADG_00026.
dTMP => Thymidine. dTMP + H2O <=> Thymidine + Orthophosphate (R01569, EC 3.1.3.89). Catalysed by 5'-deoxynucleotidase: PADG_03244.
dTDP => dTMP. dTDP + H2O <=> dTMP + Orthophosphate (R02092, EC 3.6.1.5). Catalysed by Golgi apyrase: PADG_05467.
dTTP => dTDP. dTTP + H2O <=> dTDP + Orthophosphate (R02095, EC 3.6.1.5). Catalysed by Golgi apyrase: PADG_05467.
dTTP => dTMP. dTTP + H2O <=> dTMP + Diphosphate (R11323, EC 3.6.1.-). Catalysed by nucleoside triphosphate pyrophosphatase: PADG_06763.
Adenosine <=> AMP. ATP + Adenosine <=> ADP + AMP (R00185, EC 2.7.1.20). Catalysed by adenosine kinase: PADG_02246.
Adenosine <=> Adenine. Adenosine + Orthophosphate <=> Adenine + alpha-D-Ribose 1-phosphate (R01561, EC 2.4.2.1). Catalysed by purine-nucleoside phosphorylase: PADG_08066.
Xanthosine <=> Xanthine. Xanthosine + Orthophosphate <=> Xanthine + alpha-D-Ribose 1-phosphate (R02297, EC 2.4.2.1). Catalysed by purine-nucleoside phosphorylase: PADG_08066.
ATP => ADP. ATP + H2O <=> ADP + Orthophosphate (R00086, EC 3.6.1.5). Catalysed by Golgi apyrase: PADG_05467.
GTP => GDP. GTP + H2O <=> GDP + Orthophosphate (R00335, EC 3.6.1.5). Catalysed by Golgi apyrase: PADG_05467.
UTP => UDP. UTP + H2O <=> UDP + Orthophosphate (R00159, EC 3.6.1.5). Catalysed by Golgi apyrase: PADG_05467.
UTP => UMP. UTP + H2O <=> UMP + Diphosphate (R00662, EC 3.6.1.-). Catalysed by nucleoside triphosphate pyrophosphatase: PADG_06763.
CTP => CMP. CTP + H2O <=> CMP + Diphosphate (R00515, EC 3.6.1.-). Catalysed by nucleoside triphosphate pyrophosphatase: PADG_06763.
CTP => CDP. CTP + H2O <=> CDP + Orthophosphate (R00569, EC 3.6.1.5). Catalysed by Golgi apyrase: PADG_05467.
XTP => Xanthosine 5'-phosphate. XTP + H2O <=> Xanthosine 5'-phosphate + Diphosphate (R02720, EC 3.6.1.66). Catalysed by XTP/dITP diphosphohydrolase: PADG_05891.
dIDP <=> dITP. ATP + dIDP <=> ADP + dITP (R03530, EC 2.7.4.6). Catalysed by nucleoside-diphosphate kinase: PADG_07524.
dITP => 2'-Deoxyinosine 5'-phosphate. dITP + H2O <=> 2'-Deoxyinosine 5'-phosphate + Diphosphate (R03531, EC 3.6.1.66). Catalysed by XTP/dITP diphosphohydrolase: PADG_05891.
2'-Deoxyinosine 5'-phosphate => Deoxyinosine. 2'-Deoxyinosine 5'-phosphate + H2O <=> Deoxyinosine + Orthophosphate (R12958, EC 3.1.3.89). Catalysed by 5'-deoxynucleotidase: PADG_03244.
Deoxyinosine <=> Hypoxanthine. Deoxyinosine + Orthophosphate <=> Hypoxanthine + 2-Deoxy-D-ribose 1-phosphate (R02748, EC 2.4.2.1). Catalysed by purine-nucleoside phosphorylase: PADG_08066.
ITP => IDP. ITP + H2O <=> IDP + Orthophosphate (R00719, EC 3.6.1.5). Catalysed by Golgi apyrase: PADG_05467.
IDP <=> ITP. ATP + IDP <=> ADP + ITP (R00722, EC 2.7.4.6). Catalysed by nucleoside-diphosphate kinase: PADG_07524.
IDP => IMP. IDP + H2O <=> IMP + Orthophosphate (R00961, EC 3.6.1.5). Catalysed by Golgi apyrase: PADG_05467.
dAMP <=> dADP. ATP + dAMP <=> ADP + dADP (R01547, EC 2.7.4.3). Catalysed by adenylate kinase: PADG_08098; adenylate kinase: PADG_05890.
dAMP => Deoxyadenosine. dAMP + H2O <=> Deoxyadenosine + Orthophosphate (R02088, EC 3.1.3.89). Catalysed by 5'-deoxynucleotidase: PADG_03244.
Deoxyadenosine => Deoxyinosine. Deoxyadenosine + H2O <=> Deoxyinosine + Ammonia (R02556, EC 3.5.4.4). Catalysed by adenosine deaminase CECR1: PADG_01206, PADG_04826, PADG_07556.
Deoxyadenosine <=> Adenine. Deoxyadenosine + Orthophosphate <=> Adenine + 2-Deoxy-D-ribose 1-phosphate (R02557, EC 2.4.2.1). Catalysed by purine-nucleoside phosphorylase: PADG_08066.

The pathway described above: Nucleotide metabolism - Paracoccidioides brasiliensis
KEGG pathway pbn01232
Class: Pathway map

[Modules complete in this genome]
Adenine ribonucleotide biosynthesis, IMP => ADP,ATP (M00049)
Guanine ribonucleotide biosynthesis, IMP => GDP,GTP (M00050)
Pyrimidine ribonucleotide biosynthesis, UMP => UDP/UTP,CDP/CTP (M00052)
Deoxyribonucleotide biosynthesis, ADP/GDP/CDP/UDP => dATP/dGTP/dCTP/dUTP (M00053)
Pyrimidine deoxyribonucleotide biosynthesis, UDP => dTTP (M00938)
Adenine ribonucleotide degradation, AMP => Urate (M00958)
